Penicillin and cephalosporin biosynthesis in Escherichia coli P12b
Subsystem of Path2Models BMID000000142468, a genome-scale metabolic model of Escherichia coli P12b. It holds 1 reaction and 1 gene.
The model assigns no subsystems; reactions are grouped by the KEGG pathway of their KEGG reaction, so a group may be only a fragment of its pathway. Arrows are two-way because the pipeline did not curate directions.

1. Penicillin hydrolase (MNXR60099_i), EC 3.5.2.6
   H2O + penicillin <-> penicilloic acid  (intracellular)
   Genes: P12B_c4249
   KEGG R06363